One subsystem of Path2Models BMID000000140853, a genome-scale metabolic model of Solibacter usitatus (strain Ellin6076): 5 reactions and 4 genes.
The model assigns no subsystems; reactions are grouped by the KEGG pathway of their KEGG reaction, so a group may be only a fragment of its pathway. Arrows are two-way because the pipeline did not curate directions.

reaction | equation | compartment | EC | gene rule | PMID
R06913 | pyruvate + 3-methylsalicylaldehyde ⇌ H2O + 2-Hydroxy-3-methylbenzalpyruvate | intracellular | 4.2.1.- | Acid_0967 | -
R06934 | pyruvate + 4-hydroxymethylsalicylaldehyde ⇌ H2O + 2-Hydroxy-4-hydroxymethylbenzalpyruvate | intracellular | 4.2.1.- | Acid_0967 | -
R06923 | pyruvate + 3-Formylsalicylic acid ⇌ H2O + 2-Hydroxy-3-carboxybenzalpyruvate | intracellular | 4.2.1.- | Acid_0967 | -
1-hydroxymethylnaphthalene:NAD+ oxidoreductase | H(+) + NADH(2-) + 1-naphthaldehyde ⇌ (1-naphthyl)methanol + NAD(+) | intracellular | 1.1.1.1 | Acid_1558 or Acid_5165 or Acid_7928 | -
(2-naphthyl)methanol:NAD+ oxidoreductase | H(+) + NADH(2-) + 2-naphthaldehyde ⇌ (2-naphthyl)methanol + NAD(+) | intracellular | 1.1.1.1, 1.1.1.90 | Acid_1558 or Acid_5165 or Acid_7928 | -

Subsystem: Naphthalene degradation